Other glycan degradation - Amycolatopsis mediterranei U32
KEGG pathway amd00511
Organism: Amycolatopsis mediterranei U32 (Prokaryotes > Bacteria > Actinomycetota > Amycolatopsis)
Derived from the reference map by orthology, which does not show that the pathway is active here.
Class: Metabolism > Glycan biosynthesis and metabolism

## Genes
- neu (AMED_4157): neuraminidase [K01186; EC 3.2.1.18]
- lacZ (AMED_4537): beta-galactosidase [K01190; EC 3.2.1.23]
- lacZ (AMED_5714): beta-galactosidase [K01190; EC 3.2.1.23]
- lacZ (AMED_3130): beta-galactosidase [K01190; EC 3.2.1.23]
- lacZ (AMED_4597): beta-galactosidase [K01190; EC 3.2.1.23]
- lacZ (AMED_7827): beta-galactosidase [K01190; EC 3.2.1.23]
- AMED_6070: beta-N-acetylhexosaminidase [K12373; EC 3.2.1.52]
- nagZ (AMED_3314): beta-N-acetylhexosaminidase [K12373; EC 3.2.1.52]
- AMED_5066: beta-N-acetylhexosaminidase [K12373; EC 3.2.1.52]
- AMED_6675: beta-N-acetylhexosaminidase [K12373; EC 3.2.1.52]
- AMED_8265: beta-N-acetylhexosaminidase [K12373; EC 3.2.1.52]
- AMED_3745: beta-mannosidase [K01192; EC 3.2.1.25]
- AMED_1532: alpha-L-fucosidase [K01206; EC 3.2.1.51]
- AMED_5228: alpha-L-fucosidase [K01206; EC 3.2.1.51]
- AMED_3093: alpha-L-fucosidase [K01206; EC 3.2.1.51]
- AMED_3291: alpha-L-fucosidase [K01206; EC 3.2.1.51]
- AMED_3984: large secreted protein [K15923; EC 3.2.1.51]
- srfJ (AMED_8379): glucosylceramidase [K01201; EC 3.2.1.45]
